Lactobacillus plantarum strain Nizo2263 (Tjmoutinho/Lactobacillus): Naphthalene degradation
Organism: Lactiplantibacillus plantarum
7 reactions and 6 genes.
The model file names no subsystems; reactions are grouped by the subsystem or pathway that their identifiers have in BiGG, VMH, KEGG or MetaCyc, so a group may be only a fragment of its pathway.

1. rxn04723 (rxn04723_c), EC 1.2.1.-
   H2O + NAD + 3-Methylsalicylaldehyde ⇌ NADH + 2 H+ + 3-Methylsalicylate  (cytosol)
   Genes: 1590_._237_._peg_._2874

2. (2-naphthyl)methanol:NAD+ oxidoreductase (rxn04736_c), EC 1.1.1.1
   NAD + (2-Naphthyl)methanol ⇌ NADH + H+ + 2-Naphthaldehyde  (cytosol)
   Genes: 1590_._237_._peg_._1437 or 1590_._237_._peg_._1711 or 1590_._237_._peg_._2150 or 1590_._237_._peg_._2308 or 1590_._237_._peg_._2502

3. rxn04737 (rxn04737_c), EC 1.2.1.-
   H2O + NAD + 2-Naphthaldehyde ⇌ NADH + 2 H+ + 2-Naphthoic acid  (cytosol)
   Genes: 1590_._237_._peg_._2874

4. salicylaldehyde:NAD+ oxidoreductase (rxn02107_c), EC 1.2.1.-, 1.2.1.65
   H2O + NAD + Salicylaldehyde ⇌ NADH + 2 H+ + SALC  (cytosol)
   Genes: 1590_._237_._peg_._2874

5. 1-hydroxymethylnaphthalene:NAD+ oxidoreductase (rxn04726_c), EC 1.1.1.1
   NAD + 1-Naphthalenemethanol ⇌ NADH + H+ + 1-Naphthaldehyde  (cytosol)
   Genes: 1590_._237_._peg_._1437 or 1590_._237_._peg_._1711 or 1590_._237_._peg_._2150 or 1590_._237_._peg_._2308 or 1590_._237_._peg_._2502

6. rxn04727 (rxn04727_c), EC 1.2.1.-
   H2O + NAD + 1-Naphthaldehyde ⇌ NADH + 2 H+ + 1-Naphthoic acid  (cytosol)
   Genes: 1590_._237_._peg_._2874

7. rxn04744 (rxn04744_c), EC 1.2.1.-
   H2O + NAD + 4-Hydroxymethylsalicylaldehyde ⇌ NADH + 2 H+ + 4-Hydroxymethylsalicylate  (cytosol)
   Genes: 1590_._237_._peg_._2874

Genes: 1590_._237_._peg_._2874, 1590_._237_._peg_._1437, 1590_._237_._peg_._1711, 1590_._237_._peg_._2150, 1590_._237_._peg_._2308, 1590_._237_._peg_._2502